# Cardiolipin Biosynthesis CL(10:0/i-15:0/16:0/i-17:0) (SMP0181399, PW183091)

Organism: Homo sapiens
Category: Metabolic

## Summary
Cardiolipin (CL) is an important component of the inner mitochondrial membrane where it constitutes about 20% of the total lipid composition. It is essential for the optimal function of numerous enzymes that are involved in mitochondrial energy metabolism (Wikipedia). Cardiolipin biosynthesis occurs mainly in the mitochondria, but there also exists an alternative synthesis route for CDP-diacylglycerol that takes place in the endoplasmic reticulum. This second route may supplement this pathway. All membrane-localized enzymes are coloured dark green in the image. First, dihydroxyacetone phosphate (or glycerone phosphate) from glycolysis is used by the cytosolic enzyme glycerol-3-phosphate dehydrogenase [NAD(+)] to synthesize sn-glycerol 3-phosphate. Second, the mitochondrial outer membrane enzyme glycerol-3-phosphate acyltransferase esterifies an acyl-group to the sn-1 position of sn-glycerol 3-phosphate to form 1-acyl-sn-glycerol 3-phosphate (lysophosphatidic acid or LPA). Third, the enzyme 1-acyl-sn-glycerol-3-phosphate acyltransferase converts LPA into phosphatidic acid (PA or 1,2-diacyl-sn-glycerol 3-phosphate) by esterifying an acyl-group to the sn-2 position of the glycerol backbone. PA is then transferred to the inner mitochondrial membrane to continue cardiolipin synthesis. Fourth, magnesium-dependent phosphatidate cytidylyltransferase catalyzes the conversion of PA into CDP-diacylglycerol. Fifth, CDP-diacylglycerol--glycerol-3-phosphate 3-phosphatidyltransferase synthesizes phosphatidylglycerophosphate (PGP). Sixth, phosphatidylglycerophosphatase and protein-tyrosine phosphatase dephosphorylates PGP to form phosphatidylglycerol (PG). Last, cardiolipin synthase catalyzes the synthesis of cardiolipin by transferring a phosphatidyl group from a second CDP-diacylglycerol to PG. It requires a divalent metal cation cofactor.

## Reactions among these elements
1. Dihydroxyacetone phosphate + NADH => Glycerol 3-phosphate + NAD; catalysed by Glycerol-3-phosphate dehydrogenase [NAD(+)], cytoplasmic (GPD1)
2. Decanoyl-CoA + Glycerol 3-phosphate => Coenzyme A + LysoPA(10:0/0:0); catalysed by Glycerol-3-phosphate acyltransferase (GPAM), glycerol-3-phosphate acyltransferase
3. LysoPA(10:0/0:0) + Isopentadecanoyl-CoA => Coenzyme A + PA(10:0/i-15:0); catalysed by 1-Acyl-sn-glycerol-3-phosphate acyltransferase epsilon

## Proteins
Glycerol-3-phosphate dehydrogenase [NAD(+)], cytoplasmic (GPD1, P21695); 1-Acyl-sn-glycerol-3-phosphate acyltransferase epsilon (AGPAT5, Q9NUQ2); Phosphatidate cytidylyltransferase 2 (CDS2, O95674); CDP-diacylglycerol--glycerol-3-phosphate 3-phosphatidyltransferase, mitochondrial (PGS1, Q32NB8); Phosphatidylglycerophosphatase and protein-tyrosine phosphatase 1 (PTPMT1, Q8WUK0); Cardiolipin synthase (CRLS1, Q9UJA2); Glycerol-3-phosphate acyltransferase

## Genes in the diagram
GPAM

## Metabolites
Coenzyme A; Cytidine monophosphate; Cytidine triphosphate; Decanoyl-CoA; Dihydroxyacetone phosphate; Glycerol 3-phosphate; Hydrogen Ion; Isopentadecanoyl-CoA; LysoPA(10:0/0:0); NAD; NADH; PA(10:0/i-15:0); PG(16:0/16:0); Phosphate; Pyrophosphate; Water

## References
PMID 16678169, PMID 21173190, PMID 22409430, PMID 16460752, PMID 24549054, PMID 7772607, PMID 14702039, PMID 17974005